Lipopolysaccharide Biosynthesis / Recycling in an organism or community that the file does not name
Subsystem of 12633 (SBRG/Pseudomonas_putida_GEMs), a genome-scale metabolic model of an organism or community that the file does not name. It holds 11 reactions and 11 genes.
The model file names no subsystems; reactions are grouped by the subsystem or pathway that their identifiers have in BiGG, VMH, KEGG or MetaCyc, so a group may be only a fragment of its pathway.

- D-Arabinose 5-phosphate + H2O + Phosphoenolpyruvate → 3-Deoxy-D-manno-octulosonate 8-phosphate + Phosphate in the cytosol. 3 deoxy D manno octulosonic acid 8 phosphate synthase (EC 4.1.2.16), encoded by PP_1611.
- H2O + 3-Deoxy-D-manno-octulosonate 8-phosphate → 3-Deoxy-D-manno-2-octulosonate + Phosphate in the cytosol. 3 deoxy manno octulosonate 8 phosphatase (EC 3.1.3.45), encoded by PP_0956.
- CTP + 3-Deoxy-D-manno-2-octulosonate → CMP-3-deoxy-D-manno-octulosonate + Diphosphate in the cytosol. 3 deoxy manno octulosonate cytidylyltransferase (EC 2.7.7.38), encoded by PP_1902 or 12633_01462.
- CMP-3-deoxy-D-manno-octulosonate + 2,3,2'3'-Tetrakis(beta-hydroxymyristoyl)-D-glucosaminyl-1,6-beta-D-glucosamine 1,4'-bisphosphate → CMP + H+ + KDO-lipid IV(A) in the cytosol. 3-deoxy-D-manno-octulosonic acid transferase (EC 2.4.99.12), encoded by 12633_00379 or 12633_00381.
- Sedoheptulose 7-phosphate → D-Glycero-D-manno-heptose 7-phosphate in the cytosol. sedoheptulose 7 phosphate isomerase (EC 5.3.1.28), encoded by PP_1323.
- ATP + D-Glycero-D-manno-heptose 7-phosphate → ADP + D-Glycero-D-manno-heptose 1,7-bisphosphate + H+ in the cytosol. D glycero D manno heptose 7 phosphate kinase, encoded by PP_4934.
- D-Glycero-D-manno-heptose 1,7-bisphosphate + H2O → D-Glycero-D-manno-heptose 1-phosphate + Phosphate in the cytosol. D glycero D manno heptose 1 7 bisphosphate phosphatase, encoded by PP_0059.
- ATP + D-Glycero-D-manno-heptose 1-phosphate + H+ → ADP-D-glycero-D-manno-heptose + Diphosphate in the cytosol. D glycero D manno hepose 1 phosphate adenyltransferase (EC 2.7.7.70), encoded by PP_4934.
- ADP-D-glycero-D-manno-heptose → ADP-L-glycero-D-manno-heptose in the cytosol. ADP D glycero D manno heptose epimerase (EC 5.1.3.20), encoded by PP_0501.
- Undecaprenyl phosphate [compartment p] → Undecaprenyl phosphate [cytosol]. undecaprenyl phosphate transport cytoplasm to periplasm, no gene assigned.
- ATP + Lipid A Disaccharide → ADP + H+ + 2,3,2'3'-Tetrakis(beta-hydroxymyristoyl)-D-glucosaminyl-1,6-beta-D-glucosamine 1,4'-bisphosphate in the cytosol. Tetraacyldisaccharide 4'kinase (EC 2.7.1.130), encoded by 12633_01460.